Phenylpropanoid biosynthesis in Escherichia coli EPECa14
Subsystem of AGORA2 Escherichia coli EPECa14, a genome-scale metabolic model of Escherichia coli EPECa14, version 2.01. It holds 4 reactions and 2 genes.

reaction | equation | compartment | EC | gene rule | PMID
CALDHOR: Coniferyl aldehyde:NADP oxidoreductase | Coniferaldehyde + Water + Nicotinamide adenine dinucleotide phosphate <-> Ferulate + 2 proton + Nicotinamide adenine dinucleotide phosphate - reduced | cytosol | - | ECEPECA14_RS04605 or WP_000173200.1 | -
CALDOR: Coniferyl aldehyde:NAD oxidoreductase | Coniferaldehyde + Water + Nicotinamide adenine dinucleotide <-> Ferulate + 2 proton + Nicotinamide adenine dinucleotide - reduced | cytosol | - | WP_000173200.1 or ECEPECA14_RS04605 | -
SALDOR: sinapoyl aldehyde:NADP oxidoreductase | Water + Nicotinamide adenine dinucleotide phosphate + Sinapaldehyde <-> 2 proton + Nicotinamide adenine dinucleotide phosphate - reduced + Sinapate | cytosol | - | WP_000173200.1 or ECEPECA14_RS04605 | -
SPLALDOR: sinapoyl aldehyde:NAD oxidoreductase | Water + Nicotinamide adenine dinucleotide + Sinapaldehyde <-> 2 proton + Nicotinamide adenine dinucleotide - reduced + Sinapate | cytosol | - | WP_000173200.1 or ECEPECA14_RS04605 | -